# Cardiolipin Biosynthesis CL(20:3(11Z,14Z,17Z)/20:3(11Z,14Z,17Z)/20:2(11Z,14Z)/18:2(9Z,12Z)) (SMP0248681)

Organism: Homo sapiens
Category: Metabolite Pathway / Metabolic

## Description
Cardiolipin (CL) is an important component of the inner mitochondrial membrane where it constitutes about 20% of the total lipid composition. It is essential for the optimal function of numerous enzymes that are involved in mitochondrial energy metabolism (Wikipedia). Cardiolipin biosynthesis occurs mainly in the mitochondria, but there also exists an alternative synthesis route for CDP-diacylglycerol that takes place in the endoplasmic reticulum. This second route may supplement this pathway. All membrane-localized enzymes are coloured dark green in the image. First, dihydroxyacetone phosphate (or glycerone phosphate) from glycolysis is used by the cytosolic enzyme glycerol-3-phosphate dehydrogenase [NAD(+)] to synthesize sn-glycerol 3-phosphate. Second, the mitochondrial outer membrane enzyme glycerol-3-phosphate acyltransferase esterifies an acyl-group to the sn-1 position of sn-glycerol 3-phosphate to form 1-acyl-sn-glycerol 3-phosphate (lysophosphatidic acid or LPA). Third, the enzyme 1-acyl-sn-glycerol-3-phosphate acyltransferase converts LPA into phosphatidic acid (PA or 1,2-diacyl-sn-glycerol 3-phosphate) by esterifying an acyl-group to the sn-2 position of the glycerol backbone. PA is then transferred to the inner mitochondrial membrane to continue cardiolipin synthesis. Fourth, magnesium-dependent phosphatidate cytidylyltransferase catalyzes the conversion of PA into CDP-diacylglycerol. Fifth, CDP-diacylglycerol--glycerol-3-phosphate 3-phosphatidyltransferase synthesizes phosphatidylglycerophosphate (PGP). Sixth, phosphatidylglycerophosphatase and protein-tyrosine phosphatase dephosphorylates PGP to form phosphatidylglycerol (PG). Last, cardiolipin synthase catalyzes the synthesis of cardiolipin by transferring a phosphatidyl group from a second CDP-diacylglycerol to PG. It requires a divalent metal cation cofactor.

## Reactions among these elements
1. Dihydroxyacetone phosphate + NADH => Glycerol 3-phosphate + NAD; catalysed by Glycerol-3-phosphate dehydrogenase [NAD(+)], cytoplasmic (GPD1)

## Proteins
Glycerol-3-phosphate dehydrogenase [NAD(+)], cytoplasmic (GPD1, P21695); 1-Acyl-sn-glycerol-3-phosphate acyltransferase epsilon (AGPAT5, Q9NUQ2); Phosphatidate cytidylyltransferase 2 (CDS2, O95674); CDP-diacylglycerol--glycerol-3-phosphate 3-phosphatidyltransferase, mitochondrial (PGS1, Q32NB8); Phosphatidylglycerophosphatase and protein-tyrosine phosphatase 1 (PTPMT1, Q8WUK0); Cardiolipin synthase (CRLS1, Q9UJA2); Glycerol-3-phosphate acyltransferase

## Genes in the diagram
GPAM

## Metabolites
CDP-DG(20:2(11Z,14Z)/18:2(9Z,12Z)); Coenzyme A; Cytidine monophosphate; Cytidine triphosphate; Dihydroxyacetone phosphate; Eicosatrienoyl-CoA; Glycerol 3-phosphate; Hydrogen Ion; NAD; NADH; PG(16:0/16:0); Phosphate; Pyrophosphate; Water

## References
PMID 16678169, PMID 21173190, PMID 22409430, PMID 18238778, PMID 24549054, PMID 7772607, PMID 14702039, PMID 17974005